One subsystem of AGORA2 Lactobacillus plantarum 16, a genome-scale metabolic model of Lactobacillus plantarum 16, version 2.01: 3 reactions and 2 genes.
Reactions are grouped by the subsystem they have in other AGORA2 strains.

1. L-Dehydroascorbate Lactonohydrolase, EC 3.1.1.17
   dehydroascorbide(1-) + H2O => (4R,5S)-4,5,6-trihydroxy-2,3-dioxohexanoate + H+  (cytoplasm)
   Genes: WP_015640916.1

2. 2, 3-Dioxo-L-Gulonate Decarboxylase (L-Lyxonate-Forming), EC 4.1.1.-
   (4R,5S)-4,5,6-trihydroxy-2,3-dioxohexanoate + H2O => CO2 + L-lyxonate  (cytoplasm)
   Genes: WP_016526687.1

3. 2, 3-Dioxo-L-Gulonate Decarboxylase (L-Xylonate-Forming), EC 4.1.1.-
   (4R,5S)-4,5,6-trihydroxy-2,3-dioxohexanoate + H2O => CO2 + L-xylonate  (cytoplasm)
   Genes: WP_016526687.1

Genes: WP_015640916.1, WP_016526687.1

Subsystem: Vitamin C metabolism